One subsystem of Lactobacillus kimchicus JCM 15530 (Tjmoutinho/Lactobacillus), a genome-scale metabolic model of Secundilactobacillus kimchicus JCM 15530: 19 reactions and 31 genes.
The model file names no subsystems; reactions are grouped by the subsystem or pathway that their identifiers have in BiGG, VMH, KEGG or MetaCyc, so a group may be only a fragment of its pathway.

1. ITP:oxaloacetate carboxy-lyase (adding ITP; phosphoenolpyruvate-forming), EC 4.1.1.32
   Oxaloacetate + ITP ⇌ CO2 + Phosphoenolpyruvate + IDP  (cytosol)
   Genes: 1302272_._5_._peg_._201

2. ATP:pyruvate 2-O-phosphotransferase, EC 2.7.1.40
   ATP + Pyruvate ⇌ ADP + Phosphoenolpyruvate + H+  (cytosol)
   Genes: 1302272_._5_._peg_._309

3. 2-phospho-D-glycerate hydro-lyase (phosphoenolpyruvate-forming), EC 4.2.1.11
   2-Phospho-D-glycerate ⇌ H2O + Phosphoenolpyruvate  (cytosol)
   Genes: 1302272_._5_._peg_._1848

4. D-Glyceraldehyde-3-phosphate:NAD+ oxidoreductase(phosphorylating), EC 1.2.1.12, 1.2.1.59
   NAD + Phosphate + Glyceraldehyde3-phosphate ⇌ NADH + H+ + 1,3-Bisphospho-D-glycerate  (cytosol)
   Genes: 1302272_._5_._peg_._1845 or 1302272_._5_._peg_._689

5. ATP:3-phospho-D-glycerate 1-phosphotransferase, EC 2.7.2.3
   ATP + 3-Phosphoglycerate ⇌ ADP + 1,3-Bisphospho-D-glycerate  (cytosol)
   Genes: 1302272_._5_._peg_._1846

6. GTP:oxaloacetate carboxy-lyase (adding GTP;phosphoenolpyruvate-forming), EC 4.1.1.32
   Oxaloacetate + GTP → CO2 + GDP + Phosphoenolpyruvate  (cytosol)
   Genes: 1302272_._5_._peg_._201

7. (S)-Lactate:NAD+ oxidoreductase, EC 1.1.1.27
   NAD + L-Lactate ⇌ NADH + Pyruvate + H+  (cytosol)
   Genes: (1302272_._5_._peg_._1062 or 1302272_._5_._peg_._600 or 1302272_._5_._peg_._727 or 1302272_._5_._peg_._795) or (1302272_._5_._peg_._1062 or 1302272_._5_._peg_._600 or 1302272_._5_._peg_._727 or 1302272_._5_._peg_._795)

8. pyruvate:thiamin diphosphate acetaldehydetransferase (decarboxylating), EC 1.2.4.1, 2.2.1.6, 4.1.1.1
   Pyruvate + TPP + H+ → CO2 + 2-Hydroxyethyl-ThPP  (cytosol)
   Genes: 1302272_._5_._peg_._1510 or 1302272_._5_._peg_._1636 or (1302272_._5_._peg_._434 and 1302272_._5_._peg_._435)

9. 2-(alpha-Hydroxyethyl)thiamine diphosphate:lipoamide, EC 1.2.4.1
   Lipoamide + 2-Hydroxyethyl-ThPP ⇌ TPP + S-Acetyldihydrolipoamide  (cytosol)
   Genes: 1302272_._5_._peg_._434 and 1302272_._5_._peg_._435

10. acetyl-CoA:enzyme N6-(dihydrolipoyl)lysine S-acetyltransferase, EC 2.3.1.12
   Acetyl-CoA + Dihydrolipoamide ⇌ CoA + S-Acetyldihydrolipoamide  (cytosol)
   Genes: 1302272_._5_._peg_._433

11. D-glyceraldehyde-3-phosphate aldose-ketose-isomerase, EC 5.3.1.1
   Glyceraldehyde3-phosphate ⇌ Glycerone-phosphate  (cytosol)
   Genes: 1302272_._5_._peg_._1847

12. D-Glucose-1-phosphate:D-glucose-1-phosphate 6-phosphotransferase, EC 2.7.1.41
   2 H+ + 2 Glucose-1-phosphate ⇌ D-Glucose + alpha-D-glucose-1,6-biphosphate  (cytosol)
   Genes: 1302272_._5_._peg_._1496 or 1302272_._5_._peg_._2587

13. D-glucose 1-epimerase, EC 5.1.3.3
   D-Glucose ⇌ beta-D-Glucose  (cytosol)
   Genes: 1302272_._5_._peg_._2333 or 1302272_._5_._peg_._2403

14. ATP:beta-D-glucose 6-phosphotransferase, EC 2.7.1.1, 2.7.1.2
   ATP + beta-D-Glucose ⇌ ADP + H+ + beta-D-Glucose 6-phosphate  (cytosol)
   Genes: 1302272_._5_._peg_._171

15. beta-D-Glucose 6-phosphate ketol-isomerase, EC 5.3.1.9
   beta-D-Glucose 6-phosphate ⇌ D-fructose-6-phosphate  (cytosol)
   Genes: 1302272_._5_._peg_._1914

16. alpha-D-Glucose 6-phosphate ketol-isomerase, EC 5.1.3.15, 5.3.1.9
   D-glucose-6-phosphate ⇌ beta-D-Glucose 6-phosphate  (cytosol)
   Genes: 1302272_._5_._peg_._1914

17. 2-Phospho-D-glycerate 2,3-phosphomutase, EC 5.4.2.1, 5.4.2.11, 5.4.2.12
   2-Phospho-D-glycerate ⇌ 3-Phosphoglycerate  (cytosol)
   Genes: 1302272_._5_._peg_._1764 or 1302272_._5_._peg_._2072

18. Ethanol:NAD+ oxidoreductase, EC 1.1.1.1, 1.1.1.71
   NAD + Ethanol ⇌ NADH + H+ + Acetaldehyde  (cytosol)
   Genes: (1302272_._5_._peg_._151 or 1302272_._5_._peg_._1571 or 1302272_._5_._peg_._2099 or 1302272_._5_._peg_._715 or 1302272_._5_._peg_._817) or (1302272_._5_._peg_._151 or 1302272_._5_._peg_._1571 or 1302272_._5_._peg_._2099 or 1302272_._5_._peg_._715 or 1302272_._5_._peg_._817)

19. alpha-D-Glucose 1-phosphate 1,6-phosphomutase, EC 5.4.2.2, 5.4.2.5
   Glucose-1-phosphate ⇌ D-glucose-6-phosphate  (cytosol)
   Genes: 1302272_._5_._peg_._1013 or 1302272_._5_._peg_._32

Genes: 1302272_._5_._peg_._434, 1302272_._5_._peg_._435, 1302272_._5_._peg_._201, 1302272_._5_._peg_._309, 1302272_._5_._peg_._1845, 1302272_._5_._peg_._689, 1302272_._5_._peg_._1914, 1302272_._5_._peg_._1062, 1302272_._5_._peg_._600, 1302272_._5_._peg_._727, 1302272_._5_._peg_._795, 1302272_._5_._peg_._1847, 1302272_._5_._peg_._433, 1302272_._5_._peg_._171, 1302272_._5_._peg_._1496, 1302272_._5_._peg_._2587, 1302272_._5_._peg_._1846, 1302272_._5_._peg_._1764, 1302272_._5_._peg_._2072, 1302272_._5_._peg_._151, 1302272_._5_._peg_._1571, 1302272_._5_._peg_._2099, 1302272_._5_._peg_._715, 1302272_._5_._peg_._817, 1302272_._5_._peg_._1510, 1302272_._5_._peg_._1636, 1302272_._5_._peg_._1848, 1302272_._5_._peg_._1013, 1302272_._5_._peg_._32, 1302272_._5_._peg_._2333, 1302272_._5_._peg_._2403

Subsystem: Glycolysis / Gluconeogenesis